# Pantothenate and CoA biosynthesis - Enterobacteriaceae bacterium ENNIH2
KEGG pathway ebc00770
Organism: Enterobacteriaceae bacterium ENNIH2 (Prokaryotes > Bacteria > Enterobacteria > unclassified Enterobacteriaceae)
The steps and any description are KEGG's general ones. This genome's genes are matched to them by orthology.
Only part of this genome's gene assignments is listed here.
Class: Metabolism > Metabolism of cofactors and vitamins

Pantothenate biosynthesis, valine/L-aspartate => pantothenate (module M00119, complete in this genome)
1. L-Valine <=> 3-Methyl-2-oxobutanoic acid. L-Valine + 2-Oxoglutarate <=> 3-Methyl-2-oxobutanoic acid + L-Glutamate (R01214, EC 2.6.1.42). Catalysed by branched-chain amino acid aminotransferase: C2U52_07295.
2. 3-Methyl-2-oxobutanoic acid => 2-Dehydropantoate. 5,10-Methylenetetrahydrofolate + 3-Methyl-2-oxobutanoic acid + H2O <=> Tetrahydrofolate + 2-Dehydropantoate (R01226, EC 2.1.2.11). Catalysed by 3-methyl-2-oxobutanoate hydroxymethyltransferase: panB (C2U52_02695).
3. 2-Dehydropantoate <=> (R)-Pantoate. (R)-Pantoate + NADP+ <=> 2-Dehydropantoate + NADPH + H+ (R02472, EC 1.1.1.169). Catalysed by 2-dehydropantoate 2-reductase: C2U52_24815, C2U52_30755.
4. New starting compound: L-Aspartate => beta-Alanine. L-Aspartate <=> beta-Alanine + CO2 (R00489, EC 4.1.1.11). Catalysed by aspartate 1-decarboxylase: panD (C2U52_02705).
5. (R)-Pantoate + beta-Alanine => Pantothenate. ATP + (R)-Pantoate + beta-Alanine <=> AMP + Diphosphate + Pantothenate (R02473, EC 6.3.2.1). Catalysed by pantoate--beta-alanine ligase: C2U52_02700.

Coenzyme A biosynthesis, pantothenate => CoA (module M00120, complete in this genome)
1. Pantothenate => D-4'-Phosphopantothenate. ATP + Pantothenate <=> ADP + D-4'-Phosphopantothenate (R03018, EC 2.7.1.33). Catalysed by type I pantothenate kinase: C2U52_06830.
2. D-4'-Phosphopantothenate => (R)-4'-Phosphopantothenoyl-L-cysteine. CTP + D-4'-Phosphopantothenate + L-Cysteine <=> CMP + Diphosphate + (R)-4'-Phosphopantothenoyl-L-cysteine (R04231, EC 6.3.2.5). Catalysed by phosphopantothenoylcysteine decarboxylase / phosphopantothenate---cysteine ligase: coaBC (C2U52_08845).
3. (R)-4'-Phosphopantothenoyl-L-cysteine => Pantetheine 4'-phosphate. (R)-4'-Phosphopantothenoyl-L-cysteine <=> Pantetheine 4'-phosphate + CO2 (R03269, EC 4.1.1.36). Catalysed by phosphopantothenoylcysteine decarboxylase / phosphopantothenate---cysteine ligase: coaBC.
4. Pantetheine 4'-phosphate <=> Dephospho-CoA. ATP + Pantetheine 4'-phosphate <=> Diphosphate + Dephospho-CoA (R03035, EC 2.7.7.3). Catalysed by pantetheine-phosphate adenylyltransferase: C2U52_08870.
5. Dephospho-CoA => CoA. ATP + Dephospho-CoA <=> ADP + CoA (R00130, EC 2.7.1.24). Catalysed by dephospho-CoA kinase: C2U52_02860.

Pyrimidine degradation, uracil => beta-alanine, thymine => 3-aminoisobutanoate (module M00046, complete in this genome)
1. Uracil <=> 5,6-Dihydrouracil. 5,6-Dihydrouracil + NAD+ <=> Uracil + NADH + H+ (R00977, EC 1.3.1.1). Catalysed by dihydropyrimidine dehydrogenase (NAD+) subunit PreT: C2U52_29815; dihydropyrimidine dehydrogenase (NAD+) subunit PreA: C2U52_29820.
2. 5,6-Dihydrouracil => 3-Ureidopropionate. 5,6-Dihydrouracil + H2O <=> 3-Ureidopropionate (R02269, EC 3.5.2.2). Catalysed by dihydropyrimidinase: hydA (C2U52_29825).
3. 3-Ureidopropionate => beta-Alanine. 3-Ureidopropionate + H2O <=> beta-Alanine + CO2 + Ammonia (R00905, EC 3.5.1.6). Catalysed by beta-ureidopropionase / N-carbamoyl-L-amino-acid hydrolase: C2U52_23060, C2U52_29830.
4. New starting compound: Thymine => (R)-5,6-Dihydrothymine. (R)-5,6-Dihydrothymine + NAD+ <=> Thymine + NADH + H+ (R11026, EC 1.3.1.1). Catalysed by dihydropyrimidine dehydrogenase (NAD+) subunit PreT: C2U52_29815; dihydropyrimidine dehydrogenase (NAD+) subunit PreA: C2U52_29820.
5. (R)-5,6-Dihydrothymine => (R)-3-Ureidoisobutyrate. (R)-5,6-Dihydrothymine + H2O <=> (R)-3-Ureidoisobutyrate (R03055, EC 3.5.2.2). Catalysed by dihydropyrimidinase: hydA.
6. (R)-3-Ureidoisobutyrate => (R)-3-Amino-2-methylpropanoate. (R)-3-Ureidoisobutyrate + H2O <=> (R)-3-Amino-2-methylpropanoate + CO2 + Ammonia (R04666, EC 3.5.1.6). Catalysed by beta-ureidopropionase / N-carbamoyl-L-amino-acid hydrolase: C2U52_23060, C2U52_29830.

Further reactions
- Pantetheine 4'-phosphate <=> Dephospho-CoA. Dephospho-CoA + H2O <=> Pantetheine 4'-phosphate + AMP (R03036, EC 3.6.1.9). Catalysed by nucleoside triphosphate diphosphatase: C2U52_14320.
- CoA + Apo-[acyl-carrier protein] => Acyl-carrier protein + Adenosine 3',5'-bisphosphate. CoA + Apo-[acyl-carrier protein] <=> Adenosine 3',5'-bisphosphate + Acyl-carrier protein (R01625, EC 2.7.8.7). Catalysed by holo-[acyl-carrier protein] synthase: acpS (C2U52_15705); enterobactin synthetase component D / holo-[acyl-carrier protein] synthase: C2U52_29525.
- Acyl-carrier protein => Pantetheine 4'-phosphate + Apo-[acyl-carrier protein]. Acyl-carrier protein + H2O <=> Pantetheine 4'-phosphate + Apo-[acyl-carrier protein] (R01623, EC 3.1.4.14). Catalysed by acyl carrier protein phosphodiesterase: C2U52_30870.
- Pyruvate => (S)-2-Acetolactate. (S)-2-Acetolactate + CO2 <=> 2 Pyruvate (R00226, EC 2.2.1.6). Catalysed by acetolactate synthase I/II/III large subunit: C2U52_02985, C2U52_07305, ilvB (C2U52_08445); acetolactate synthase I/III small subunit: C2U52_02980, C2U52_08450; acetolactate synthase II small subunit: C2U52_07300.
- (S)-2-Acetolactate => (R)-2,3-Dihydroxy-3-methylbutanoate. (R)-2,3-Dihydroxy-3-methylbutanoate + NADP+ <=> (S)-2-Acetolactate + NADPH + H+ (R04439, EC 1.1.1.86). Catalysed by ketol-acid reductoisomerase: C2U52_07265.
- (R)-2,3-Dihydroxy-3-methylbutanoate => 3-Methyl-2-oxobutanoic acid. (R)-2,3-Dihydroxy-3-methylbutanoate <=> 3-Methyl-2-oxobutanoic acid + H2O (R04441, EC 4.2.1.9). Catalysed by dihydroxy-acid dehydratase: C2U52_07290.
- Pantetheine => Pantetheine 4'-phosphate. ATP + Pantetheine <=> ADP + Pantetheine 4'-phosphate (R02971, EC 2.7.1.33). Catalysed by type I pantothenate kinase: C2U52_06830.
- N-((R)-Pantothenoyl)-L-cysteine => (R)-4'-Phosphopantothenoyl-L-cysteine. ATP + N-((R)-Pantothenoyl)-L-cysteine <=> ADP + (R)-4'-Phosphopantothenoyl-L-cysteine (R04391, EC 2.7.1.33). Catalysed by type I pantothenate kinase: C2U52_06830.

Modules complete in this genome
- Valine/isoleucine biosynthesis, pyruvate => valine / 2-oxobutanoate => isoleucine (M00019)
- Pyrimidine degradation, uracil => beta-alanine, thymine => 3-aminoisobutanoate (M00046)
- Pantothenate biosynthesis, valine/L-aspartate => pantothenate (M00119)
- Coenzyme A biosynthesis, pantothenate => CoA (M00120)
